A KEGG organism pathway
Organism: Paracoccus fistulariae (Prokaryotes > Bacteria > Alphaproteobacteria > Paracoccus)
Projected from a reference pathway through KEGG orthologs, so not all of it need apply to this organism.
Only part of this genome's gene assignments is listed here. (part 1 of 2)

[Reaction sequence 1]
1) Acetyl-CoA <=> Acetoacetyl-CoA. 2 Acetyl-CoA <=> CoA + Acetoacetyl-CoA (R00238, EC 2.3.1.9). Catalysed by acetyl-CoA C-acetyltransferase: JHX87_01050, JHX87_04830, JHX87_06510, JHX87_11415, JHX87_14275.
2) Acetoacetyl-CoA <=> (R)-3-Hydroxybutanoyl-CoA. (R)-3-Hydroxybutanoyl-CoA + NADP+ <=> Acetoacetyl-CoA + NADPH + H+ (R01977, EC 1.1.1.36). Catalysed by acetoacetyl-CoA reductase: phbB (JHX87_14270).
3) (R)-3-Hydroxybutanoyl-CoA <=> Crotonoyl-CoA. (R)-3-Hydroxybutanoyl-CoA <=> Crotonoyl-CoA + H2O (R03027, EC 4.2.1.55). Catalysed by 3-hydroxybutyryl-CoA dehydratase: JHX87_01705.
4) Crotonoyl-CoA <=> (2S)-Ethylmalonyl-CoA. (2S)-Ethylmalonyl-CoA + NADP+ <=> Crotonoyl-CoA + CO2 + NADPH + H+ (R09291, EC 1.3.1.85). Catalysed by crotonyl-CoA carboxylase/reductase: ccrA (JHX87_08940).
5) (2S)-Ethylmalonyl-CoA <=> (2R)-Ethylmalonyl-CoA (R09979, EC 5.1.99.1). Catalysed by methylmalonyl-CoA/ethylmalonyl-CoA epimerase: mce (JHX87_07480).
6) (2R)-Ethylmalonyl-CoA <=> (2S)-Methylsuccinyl-CoA (R09292, EC 5.4.99.63). Catalysed by ethylmalonyl-CoA mutase: JHX87_08935.
7) (2S)-Methylsuccinyl-CoA <=> 2-Methylfumaryl-CoA. (2S)-Methylsuccinyl-CoA + Electron-transferring flavoprotein <=> 2-Methylfumaryl-CoA + Reduced electron-transferring flavoprotein (R09293, EC 1.3.8.12). Catalysed by (2S)-methylsuccinyl-CoA dehydrogenase: JHX87_14200.
8) 2-Methylfumaryl-CoA <=> L-erythro-3-Methylmalyl-CoA. L-erythro-3-Methylmalyl-CoA <=> 2-Methylfumaryl-CoA + H2O (R05076, EC 4.2.1.148). Catalysed by 2-methylfumaryl-CoA hydratase: JHX87_05205.
9) L-erythro-3-Methylmalyl-CoA <=> Propanoyl-CoA + Glyoxylate. Propanoyl-CoA + Glyoxylate <=> L-erythro-3-Methylmalyl-CoA (R00934, EC 4.1.3.24). Catalysed by malyl-CoA/(S)-citramalyl-CoA lyase: JHX87_05090.
10) Glyoxylate <=> L-Malyl-CoA. L-Malyl-CoA <=> Acetyl-CoA + Glyoxylate (R00473, EC 4.1.3.24). Catalysed by malyl-CoA/(S)-citramalyl-CoA lyase: JHX87_05090.
11) L-Malyl-CoA <=> (S)-Malate. L-Malyl-CoA + H2O <=> (S)-Malate + CoA (R10612, EC 3.1.2.30). Catalysed by (3S)-malyl-CoA thioesterase: JHX87_05220.
12) From the product of step 9: Propanoyl-CoA <=> (S)-Methylmalonyl-CoA. ATP + Propanoyl-CoA + HCO3- <=> ADP + Orthophosphate + (S)-Methylmalonyl-CoA (R01859, EC 6.4.1.3). Catalysed by propionyl-CoA carboxylase alpha subunit: JHX87_01600; propionyl-CoA carboxylase beta subunit: JHX87_01620; acetyl-CoA/propionyl-CoA/long-chain acyl-CoA carboxylase, biotin carboxylase, biotin carboxyl carrier protein: JHX87_09650.
13) (S)-Methylmalonyl-CoA <=> (R)-Methylmalonyl-CoA. (R)-Methylmalonyl-CoA <=> (S)-Methylmalonyl-CoA (R02765, EC 5.1.99.1). Catalysed by methylmalonyl-CoA/ethylmalonyl-CoA epimerase: mce.
14) (R)-Methylmalonyl-CoA <=> Succinyl-CoA (R00833, EC 5.4.99.2). Catalysed by methylmalonyl-CoA mutase: scpA (JHX87_01585).

[Reaction sequence 2]
1) beta-D-Glucose 6-phosphate <=> D-Glucono-1,5-lactone 6-phosphate. beta-D-Glucose 6-phosphate + NADP+ <=> D-Glucono-1,5-lactone 6-phosphate + NADPH + H+ (R02736, EC 1.1.1.363, 1.1.1.49). Catalysed by glucose-6-phosphate 1-dehydrogenase: zwf (JHX87_17135). Alternatively: beta-D-Glucose 6-phosphate + NAD+ <=> D-Glucono-1,5-lactone 6-phosphate + NADH + H+ (R10907, EC 1.1.1.363). Catalysed by glucose-6-phosphate 1-dehydrogenase: zwf.
2) D-Glucono-1,5-lactone 6-phosphate <=> 6-Phospho-D-gluconate. D-Glucono-1,5-lactone 6-phosphate + H2O <=> 6-Phospho-D-gluconate (R02035, EC 3.1.1.31). Catalysed by 6-phosphogluconolactonase: pgl (JHX87_17140).
3) 6-Phospho-D-gluconate <=> D-Ribulose 5-phosphate. 6-Phospho-D-gluconate + NADP+ <=> D-Ribulose 5-phosphate + CO2 + NADPH + H+ (R01528, EC 1.1.1.44). Catalysed by 6-phosphogluconate dehydrogenase: gndA (JHX87_16710). Alternatively: 6-Phospho-D-gluconate + NAD+ <=> D-Ribulose 5-phosphate + CO2 + NADH + H+ (R10221, EC 1.1.1.343). Catalysed by 6-phosphogluconate dehydrogenase: gndA.

[Reaction sequence 3 (genes listed for only part of it)]
1) L-Aspartate <=> 4-Phospho-L-aspartate. Reaction R00480.
2) 4-Phospho-L-aspartate <=> L-Aspartate 4-semialdehyde. Reaction R02291.
3) L-Aspartate 4-semialdehyde <=> L-2,4-Diaminobutanoate. L-Glutamate + L-Aspartate 4-semialdehyde <=> 2-Oxoglutarate + L-2,4-Diaminobutanoate (R06977, EC 2.6.1.76). Catalysed by diaminobutyrate-2-oxoglutarate transaminase: ectB (JHX87_17035).
4) L-2,4-Diaminobutanoate <=> N(gamma)-Acetyldiaminobutyrate. L-2,4-Diaminobutanoate + Acetyl-CoA <=> N(gamma)-Acetyldiaminobutyrate + CoA (R06978, EC 2.3.1.178). Catalysed by L-2,4-diaminobutyric acid acetyltransferase: ectA (JHX87_17030).
5) N(gamma)-Acetyldiaminobutyrate <=> Ectoine. N(gamma)-Acetyldiaminobutyrate <=> H2O + Ectoine (R06979, EC 4.2.1.108). Catalysed by L-ectoine synthase: JHX87_17040.

[Reaction sequence 4 (genes listed for only part of it)]
1) Ectoine <=> N(alpha)-Acetyl-L-2,4-diaminobutyrate. Ectoine + H2O <=> N(alpha)-Acetyl-L-2,4-diaminobutyrate (R09800, EC 3.5.4.44). Catalysed by ectoine hydrolase: doeA (JHX87_00890).
2) N(alpha)-Acetyl-L-2,4-diaminobutyrate <=> L-2,4-Diaminobutanoate. N(alpha)-Acetyl-L-2,4-diaminobutyrate + H2O <=> L-2,4-Diaminobutanoate + Acetate (R09801, EC 3.5.1.125). Catalysed by N2-acetyl-L-2,4-diaminobutanoate deacetylase: doeB (JHX87_00885).
3) L-2,4-Diaminobutanoate <=> L-Aspartate 4-semialdehyde. Reaction R06977 (ectB), as in step 3 of reaction sequence 3.
4) L-Aspartate 4-semialdehyde <=> L-Aspartate. Reaction R09805.

[Reaction sequence 5]
1) (S)-Malate <=> Pyruvate + CO2. (S)-Malate + NADP+ <=> Pyruvate + CO2 + NADPH + H+ (R00216, EC 1.1.1.40). Catalysed by malate dehydrogenase (oxaloacetate-decarboxylating)(NADP+): JHX87_11800, JHX87_17225.
2) Pyruvate <=> Phosphoenolpyruvate. ATP + Pyruvate + Orthophosphate <=> AMP + Phosphoenolpyruvate + Diphosphate (R00206, EC 2.7.9.1). Catalysed by pyruvate, orthophosphate dikinase: JHX87_05320.

[Reaction sequence 6 (genes listed for only part of it)]
1) beta-D-Glucose 6-phosphate <=> D-Glucono-1,5-lactone 6-phosphate. Reaction R02736 (zwf), as in step 1 of reaction sequence 2. Alternatively: Reaction R10907 (zwf), as in step 1 of reaction sequence 2.
2) D-Glucono-1,5-lactone 6-phosphate <=> 6-Phospho-D-gluconate. Reaction R02035 (pgl), as in step 2 of reaction sequence 2.
3) 6-Phospho-D-gluconate <=> D-Ribulose 5-phosphate. Reaction R01528 (gndA), as in step 3 of reaction sequence 2. Alternatively: Reaction R10221 (gndA), as in step 3 of reaction sequence 2.
4) D-Ribulose 5-phosphate <=> D-Xylulose 5-phosphate. Reaction R01529.
5) From the product of step 3: D-Ribulose 5-phosphate <=> D-Ribose 5-phosphate. D-Ribose 5-phosphate <=> D-Ribulose 5-phosphate (R01056, EC 5.3.1.6). Catalysed by ribose 5-phosphate isomerase A: rpiA (JHX87_01145).
6) D-Ribose 5-phosphate + D-Xylulose 5-phosphate <=> Sedoheptulose 7-phosphate + D-Glyceraldehyde 3-phosphate. Reaction R01641.
7) Sedoheptulose 7-phosphate + D-Glyceraldehyde 3-phosphate <=> D-Erythrose 4-phosphate + D-Fructose 6-phosphate (R08575, EC 2.2.1.2). Catalysed by transaldolase: fsa (JHX87_13560).
8) D-Erythrose 4-phosphate + D-Xylulose 5-phosphate <=> D-Fructose 6-phosphate + D-Glyceraldehyde 3-phosphate. Reaction R01067.
9) D-Fructose 6-phosphate <=> alpha-D-Glucose 6-phosphate. alpha-D-Glucose 6-phosphate <=> D-Fructose 6-phosphate (R13199, EC 5.3.1.9). Catalysed by glucose-6-phosphate isomerase: pgi (JHX87_17145).
10) alpha-D-Glucose 6-phosphate <=> beta-D-Glucose 6-phosphate (R02739, EC 5.3.1.9). Catalysed by glucose-6-phosphate isomerase: pgi.

[Reaction sequence 7 (genes listed for only part of it)]
1) Acetyl-CoA <=> Pyruvate. Reaction R01196 or R10866.
2) Pyruvate <=> Phosphoenolpyruvate. Reaction R00206 (JHX87_05320), as in step 2 of reaction sequence 5.
3) Phosphoenolpyruvate <=> Oxaloacetate. Reaction R00345.
  Alternative to steps 2-3: Pyruvate <=> Oxaloacetate. ATP + Pyruvate + HCO3- <=> ADP + Orthophosphate + Oxaloacetate (R00344, EC 6.4.1.1). Catalysed by pyruvate carboxylase: JHX87_06085.
4) Oxaloacetate <=> (S)-Malate. (S)-Malate + NAD+ <=> Oxaloacetate + NADH + H+ (R00342, EC 1.1.1.37). Catalysed by malate dehydrogenase: mdh (JHX87_05230).
5) (S)-Malate <=> Fumarate. (S)-Malate <=> Fumarate + H2O (R01082, EC 4.2.1.2). Catalysed by fumarate hydratase, class II: fumC (JHX87_16125).
6) Fumarate <=> Succinate. Quinone + Succinate <=> Hydroquinone + Fumarate (R02164, EC 1.3.5.1). Catalysed by succinate dehydrogenase cytochrome b subunit: sdhC (JHX87_05195).
7) Succinate <=> Succinyl-CoA. ATP + Succinate + CoA <=> ADP + Orthophosphate + Succinyl-CoA (R00405, EC 6.2.1.5). Catalysed by succinyl-CoA synthetase alpha subunit: sucD (JHX87_05250); succinyl-CoA synthetase beta subunit: sucC (JHX87_05240).
8) Succinyl-CoA <=> 2-Oxoglutarate. Reaction R01197.
9) 2-Oxoglutarate <=> Isocitrate. Reaction R00267.
10) Isocitrate <=> cis-Aconitate. Isocitrate <=> cis-Aconitate + H2O (R01900, EC 4.2.1.3). Catalysed by aconitate hydratase A / 2-methylisocitrate dehydratase: acnA (JHX87_07285).
11) cis-Aconitate <=> Citrate. Citrate <=> cis-Aconitate + H2O (R01325, EC 4.2.1.3). Catalysed by aconitate hydratase A / 2-methylisocitrate dehydratase: acnA.
12) Citrate <=> (3S)-Citryl-CoA. Reaction R01322.
13) (3S)-Citryl-CoA <=> Oxaloacetate + Acetyl-CoA. Reaction R00354.

[Reaction sequence 8 (genes listed for only part of it)]
1) CO2 + D-Ribulose 1,5-bisphosphate <=> 3-Phospho-D-glycerate. Reaction R00024.
2) 3-Phospho-D-glycerate <=> 3-Phospho-D-glyceroyl phosphate. ATP + 3-Phospho-D-glycerate <=> ADP + 3-Phospho-D-glyceroyl phosphate (R01512, EC 2.7.2.3). Catalysed by phosphoglycerate kinase: JHX87_05305.
3) 3-Phospho-D-glyceroyl phosphate <=> D-Glyceraldehyde 3-phosphate. D-Glyceraldehyde 3-phosphate + Orthophosphate + NAD+ <=> 3-Phospho-D-glyceroyl phosphate + NADH + H+ (R01061, EC 1.2.1.12). Catalysed by glyceraldehyde 3-phosphate dehydrogenase (phosphorylating): gap (JHX87_17525).
4) D-Glyceraldehyde 3-phosphate <=> Glycerone phosphate. Reaction R01015.
5) D-Glyceraldehyde 3-phosphate + Glycerone phosphate <=> D-Fructose 1,6-bisphosphate. D-Fructose 1,6-bisphosphate <=> Glycerone phosphate + D-Glyceraldehyde 3-phosphate (R01068, EC 4.1.2.13). Catalysed by fructose-bisphosphate aldolase, class II: JHX87_06720, JHX87_17990; fructose-bisphosphate aldolase, class I: JHX87_05295.
6) D-Fructose 1,6-bisphosphate <=> D-Fructose 6-phosphate. D-Fructose 1,6-bisphosphate + H2O <=> D-Fructose 6-phosphate + Orthophosphate (R00762, EC 3.1.3.11). Catalysed by fructose-1,6-bisphosphatase I: JHX87_06725; fructose-1,6-bisphosphatase II / sedoheptulose-1,7-bisphosphatase: glpX (JHX87_09765).
7) D-Fructose 6-phosphate + D-Glyceraldehyde 3-phosphate <=> D-Erythrose 4-phosphate + D-Xylulose 5-phosphate. Reaction R01067.
8) D-Erythrose 4-phosphate + Glycerone phosphate <=> Sedoheptulose 1,7-bisphosphate. Sedoheptulose 1,7-bisphosphate <=> Glycerone phosphate + D-Erythrose 4-phosphate (R01829, EC 4.1.2.13). Catalysed by fructose-bisphosphate aldolase, class II: JHX87_06720, JHX87_17990; fructose-bisphosphate aldolase, class I: JHX87_05295.
9) From the product of step 7: D-Erythrose 4-phosphate + D-Fructose 6-phosphate <=> Sedoheptulose 7-phosphate + D-Glyceraldehyde 3-phosphate. Reaction R08575 (fsa), as in step 7 of reaction sequence 6.
10) From the product of step 8: Sedoheptulose 1,7-bisphosphate <=> Sedoheptulose 7-phosphate. Sedoheptulose 1,7-bisphosphate + H2O <=> Sedoheptulose 7-phosphate + Orthophosphate (R01845, EC 3.1.3.11, 3.1.3.37). Catalysed by fructose-1,6-bisphosphatase II / sedoheptulose-1,7-bisphosphatase: glpX.
11) Sedoheptulose 7-phosphate + D-Glyceraldehyde 3-phosphate <=> D-Ribose 5-phosphate + D-Xylulose 5-phosphate. Reaction R01641.
12) D-Ribose 5-phosphate <=> D-Ribulose 5-phosphate. Reaction R01056 (rpiA), as in step 5 of reaction sequence 6.
13) From the product of step 11: D-Xylulose 5-phosphate <=> D-Ribulose 5-phosphate. Reaction R01529.
14) D-Ribulose 5-phosphate <=> D-Ribulose 1,5-bisphosphate. Reaction R01523.

[Reaction sequence 9 (genes listed for only part of it)]
1) Glycine <=> L-Serine. 5,10-Methylenetetrahydrofolate + Glycine + H2O <=> Tetrahydrofolate + L-Serine (R00945, EC 2.1.2.1). Catalysed by glycine hydroxymethyltransferase: JHX87_05710.
2) L-Serine <=> Hydroxypyruvate. L-Serine + Glyoxylate <=> Hydroxypyruvate + Glycine (R00588, EC 2.6.1.45). Catalysed by alanine-glyoxylate transaminase / serine-glyoxylate transaminase / serine-pyruvate transaminase: JHX87_04035, JHX87_09555.
3) Hydroxypyruvate <=> D-Glycerate. D-Glycerate + NAD+ <=> Hydroxypyruvate + NADH + H+ (R01388, EC 1.1.1.26, 1.1.1.81). Catalysed by glyoxylate reductase: JHX87_06140; glyoxylate/hydroxypyruvate reductase: JHX87_14785.
4) D-Glycerate <=> 2-Phospho-D-glycerate. D-Glycerate + ATP <=> 2-Phospho-D-glycerate + ADP (R08572, EC 2.7.1.165). Catalysed by glycerate 2-kinase: JHX87_16060.
5) 2-Phospho-D-glycerate <=> Phosphoenolpyruvate. 2-Phospho-D-glycerate <=> Phosphoenolpyruvate + H2O (R00658, EC 4.2.1.11). Catalysed by enolase 1/2/3: eno (JHX87_03610).
6) Phosphoenolpyruvate <=> Oxaloacetate. Reaction R00345.
7) Oxaloacetate <=> (S)-Malate. Reaction R00342 (mdh), as in step 4 of reaction sequence 7.
8) (S)-Malate <=> L-Malyl-CoA. Reaction R01256.
9) L-Malyl-CoA <=> Glyoxylate. Reaction R00473 (JHX87_05090), as in step 10 of reaction sequence 1.
10) Glyoxylate <=> Glycine. Reaction R00588 (JHX87_04035, JHX87_09555), as in step 2 of reaction sequence 9.

[Reaction sequence 10 (genes listed for only part of it)]
1) Nitrate <=> Nitrite. Nitrite + Acceptor + H2O <=> Nitrate + Reduced acceptor (R00798, EC 1.7.99.-). Catalysed by nitrate reductase / nitrite oxidoreductase, alpha subunit: JHX87_00470; nitrate reductase / nitrite oxidoreductase, beta subunit: narH (JHX87_00465); nitrate reductase gamma subunit: narI (JHX87_00455). Alternatively: Nitrate + Hydroquinone <=> Nitrite + Quinone + H2O (R09497, EC 1.7.5.1). Catalysed by nitrate reductase / nitrite oxidoreductase, alpha subunit: JHX87_00470; nitrate reductase / nitrite oxidoreductase, beta subunit: narH; nitrate reductase gamma subunit: narI.
2) Nitrite <=> Ammonia. Reaction R00787 or R05712.

[Further reactions]
  Acetyl-CoA <=> Malonyl-CoA. ATP + Acetyl-CoA + HCO3- <=> ADP + Orthophosphate + Malonyl-CoA (R00742, EC 6.4.1.2). Catalysed by acetyl-CoA carboxylase, biotin carboxylase subunit: accC (JHX87_03725), JHX87_06820; acetyl-CoA carboxylase carboxyl transferase subunit alpha: JHX87_14345; acetyl-CoA carboxylase carboxyl transferase subunit beta: JHX87_16485; acetyl-CoA carboxylase biotin carboxyl carrier protein: accB (JHX87_03720), JHX87_06825; acetyl-CoA/propionyl-CoA/long-chain acyl-CoA carboxylase, biotin carboxylase, biotin carboxyl carrier protein: JHX87_09650.
  3-Hydroxypropionyl-CoA <=> Propenoyl-CoA. 3-Hydroxypropionyl-CoA <=> Propenoyl-CoA + H2O (R03045, EC 4.2.1.17). Catalysed by 3-hydroxyacyl-CoA dehydrogenase / enoyl-CoA hydratase / 3-hydroxybutyryl-CoA epimerase: JHX87_04835.
  (3S)-Citramalyl-CoA <=> Acetyl-CoA + Pyruvate (R00237, EC 4.1.3.25). Catalysed by malyl-CoA/(S)-citramalyl-CoA lyase: JHX87_05090.
  Crotonoyl-CoA <=> (S)-3-Hydroxybutanoyl-CoA. (S)-3-Hydroxybutanoyl-CoA <=> Crotonoyl-CoA + H2O (R03026, EC 4.2.1.17). Catalysed by 3-hydroxyacyl-CoA dehydrogenase / enoyl-CoA hydratase / 3-hydroxybutyryl-CoA epimerase: JHX87_04835.
  (S)-3-Hydroxybutanoyl-CoA <=> Acetoacetyl-CoA. (S)-3-Hydroxybutanoyl-CoA + NAD+ <=> Acetoacetyl-CoA + NADH + H+ (R01975, EC 1.1.1.35). Catalysed by 3-hydroxyacyl-CoA dehydrogenase / enoyl-CoA hydratase / 3-hydroxybutyryl-CoA epimerase: JHX87_04835.
  2-Hydroxymuconate semialdehyde <=> 2-Hydroxy-2,4-pentadienoate. 2-Hydroxy-2,4-pentadienoate + Formate <=> 2-Hydroxymuconate semialdehyde + H2O (R02604, EC 3.7.1.9). Catalysed by 2-hydroxymuconate-semialdehyde hydrolase: JHX87_04715.
  2-Hydroxy-2,4-pentadienoate <=> 4-Hydroxy-2-oxopentanoate. 2-Hydroxy-2,4-pentadienoate + H2O <=> 4-Hydroxy-2-oxopentanoate (R02601, EC 4.2.1.80). Catalysed by 2-keto-4-pentenoate hydratase: JHX87_04705.
  4-Hydroxy-2-oxopentanoate <=> Pyruvate + Acetaldehyde. Acetaldehyde + Pyruvate <=> 4-Hydroxy-2-oxopentanoate (R00750, EC 4.1.3.39). Catalysed by 4-hydroxy 2-oxovalerate aldolase: dmpG (JHX87_04695).
  Acetaldehyde <=> Acetyl-CoA. Acetaldehyde + CoA + NAD+ <=> Acetyl-CoA + NADH + H+ (R00228, EC 1.2.1.10). Catalysed by acetaldehyde dehydrogenase: JHX87_04700.
  2-Hydroxy-5-methyl-cis,cis-muconic semialdehyde <=> 2-Hydroxy-cis-hex-2,4-dienoate. 2-Hydroxy-5-methyl-cis,cis-muconic semialdehyde + H2O <=> Formate + 2-Hydroxy-cis-hex-2,4-dienoate (R05865, EC 3.7.1.9). Catalysed by 2-hydroxymuconate-semialdehyde hydrolase: JHX87_04715.
  Oxaloacetate + Acetyl-CoA <=> Citrate. Citrate + CoA <=> Acetyl-CoA + H2O + Oxaloacetate (R00351, EC 2.3.3.1). Catalysed by citrate synthase: JHX87_06605, JHX87_09790.
  2-Oxoglutarate <=> L-Glutamate. L-Glutamate + NADP+ + H2O <=> 2-Oxoglutarate + Ammonia + NADPH + H+ (R00248, EC 1.4.1.13). Catalysed by glutamate synthase (NADPH) large chain: gltB (JHX87_13715).
  Glutaryl-CoA <=> Crotonoyl-CoA. Glutaryl-CoA + Electron-transferring flavoprotein <=> Crotonoyl-CoA + Reduced electron-transferring flavoprotein + CO2 (R02488, EC 1.3.8.6). Catalysed by glutaryl-CoA dehydrogenase: JHX87_14930.
  trans-Cinnamate <=> cis-3-(3-Carboxyethenyl)-3,5-cyclohexadiene-1,2-diol. trans-Cinnamate + Oxygen + NADH + H+ <=> cis-3-(3-Carboxyethenyl)-3,5-cyclohexadiene-1,2-diol + NAD+ (R06783, EC 1.14.12.19). Catalysed by 3-phenylpropionate/trans-cinnamate dioxygenase ferredoxin reductase component: JHX87_09570.
  5-Carboxy-2-pentenoyl-CoA <=> (3S)-3-Hydroxyadipyl-CoA. 5-Carboxy-2-pentenoyl-CoA + H2O <=> (3S)-3-Hydroxyadipyl-CoA (R06942, EC 4.2.1.17). Catalysed by 3-hydroxyacyl-CoA dehydrogenase / enoyl-CoA hydratase / 3-hydroxybutyryl-CoA epimerase: JHX87_04835.
  (3S)-3-Hydroxyadipyl-CoA <=> 3-Oxoadipyl-CoA. (3S)-3-Hydroxyadipyl-CoA + NAD+ <=> 3-Oxoadipyl-CoA + NADH + H+ (R06941, EC 1.1.1.35). Catalysed by 3-hydroxyacyl-CoA dehydrogenase / enoyl-CoA hydratase / 3-hydroxybutyryl-CoA epimerase: JHX87_04835.
  Acetate <=> Acetyl-CoA. ATP + Acetate + CoA <=> AMP + Diphosphate + Acetyl-CoA (R00235, EC 6.2.1.1). Catalysed by acetyl-CoA synthetase: acs (JHX87_01845).
  10-Formyltetrahydrofolate <=> 5,10-Methenyltetrahydrofolate. 5,10-Methenyltetrahydrofolate + H2O <=> 10-Formyltetrahydrofolate + H+ (R01655, EC 3.5.4.9). Catalysed by methylenetetrahydrofolate dehydrogenase (NADP+) / methenyltetrahydrofolate cyclohydrolase: folD (JHX87_09115).
  5,10-Methenyltetrahydrofolate <=> 5,10-Methylenetetrahydrofolate. 5,10-Methylenetetrahydrofolate + NADP+ <=> 5,10-Methenyltetrahydrofolate + NADPH (R01220, EC 1.5.1.5). Catalysed by methylenetetrahydrofolate dehydrogenase (NADP+) / methenyltetrahydrofolate cyclohydrolase: folD.
  5,10-Methylenetetrahydrofolate <=> 5-Methyltetrahydrofolate. 5-Methyltetrahydrofolate + NAD+ <=> 5,10-Methylenetetrahydrofolate + NADH + H+ (R07168, EC 1.5.1.54). Catalysed by methylenetetrahydrofolate reductase (NADH): metF (JHX87_10555).
  (2R)-3-Sulfolactate <=> 3-Sulfopyruvate. (2R)-3-Sulfolactate + NAD+ <=> 3-Sulfopyruvate + NADH + H+ (R07136, EC 1.1.1.37). Catalysed by malate dehydrogenase: mdh.
  2-Hydroxy-5-carboxymethylmuconate semialdehyde <=> 5-Carboxymethyl-2-hydroxymuconate. 2-Hydroxy-5-carboxymethylmuconate semialdehyde + NAD+ + H2O <=> 5-Carboxymethyl-2-hydroxymuconate + NADH + H+ (R04418, EC 1.2.1.60). Catalysed by 5-carboxymethyl-2-hydroxymuconic-semialdehyde dehydrogenase: hpaE (JHX87_13945).
  2-Dehydro-3-deoxy-6-phospho-D-gluconate <=> Pyruvate + D-Glyceraldehyde 3-phosphate. 2-Dehydro-3-deoxy-6-phospho-D-gluconate <=> D-Glyceraldehyde 3-phosphate + Pyruvate (R05605, EC 4.1.2.14). Catalysed by 2-dehydro-3-deoxyphosphogluconate aldolase / (4S)-4-hydroxy-2-oxoglutarate aldolase: eda (JHX87_04475).
  3-Oxopropanoate <=> Acetyl-CoA. 3-Oxopropanoate + CoA + NAD+ <=> Acetyl-CoA + CO2 + NADH + H+ (R00705, EC 1.2.1.18, 1.2.1.27). Catalysed by malonate-semialdehyde dehydrogenase (acetylating) / methylmalonate-semialdehyde dehydrogenase: JHX87_17455.

This pathway is Microbial metabolism in diverse environments - Paracoccus fistulariae.
KEGG pathway pfis01120
Class: Pathway map
